# Metabolic pathways - Beta vulgaris (sugar beet) (part 7 of 12)
KEGG pathway bvg01100
Organism: Beta vulgaris (sugar beet) (Eukaryotes > Plants > Eudicots > Goosefoot family)
The steps and any description are KEGG's general ones. This genome's genes are matched to them by orthology.
Only part of this genome's gene assignments is listed here.

Isoleucine biosynthesis, pyruvate => 2-oxobutanoate (module M00535, partly present):
3. 2-Methylmaleate <=> D-erythro-3-Methylmalate. 2-Methylmaleate + H2O <=> D-erythro-3-Methylmalate (R03898, EC 4.2.1.35). Catalysed by 3-isopropylmalate/(R)-2-methylmalate dehydratase large subunit: 104884183; 3-isopropylmalate/(R)-2-methylmalate dehydratase small subunit: 104884136, 104884137.
4. D-erythro-3-Methylmalate <=> 2-Oxobutanoate. 2-Oxobutanoate + CO2 + NADH + H+ <=> D-erythro-3-Methylmalate + NAD+ (R00994, EC 1.1.1.85). Catalysed by 3-isopropylmalate dehydrogenase: 104904502.

Galactose degradation, Leloir pathway, galactose => alpha-D-glucose-1P (module M00632, partly present):
1. D-Galactose <=> alpha-D-Galactose (R10619, EC 5.1.3.3). Catalysed by aldose 1-epimerase: LOC104894535 (104894535), LOC104906295 (104906295).
2. alpha-D-Galactose <=> alpha-D-Galactose 1-phosphate. Reaction R01092.
3. alpha-D-Galactose 1-phosphate + UDP-glucose <=> UDP-alpha-D-galactose + D-Glucose 1-phosphate. UDP-glucose + alpha-D-Galactose 1-phosphate <=> D-Glucose 1-phosphate + UDP-alpha-D-galactose (R00955, EC 2.7.7.12). Catalysed by UDPglucose--hexose-1-phosphate uridylyltransferase: 104904726.
4. UDP-alpha-D-galactose <=> UDP-glucose. UDP-glucose <=> UDP-alpha-D-galactose (R00291, EC 5.1.3.2). Catalysed by UDP-glucose 4-epimerase: LOC104892143 (104892143), LOC104892324 (104892324).

Keratan sulfate degradation (module M00079, partly present):
1. Keratan sulfate <=> (Gal)2 (GlcNAc)2 (S)3. Reaction R07805.
2. (Gal)2 (GlcNAc)2 (S)3 <=> (Gal)2 (GlcNAc)2 (S)2. Reaction R07806.
3. (Gal)2 (GlcNAc)2 (S)2 <=> (Gal)1 (GlcNAc)2 (S)2. G01977 + H2O <=> G13073 + D-Galactose (R07807, EC 3.2.1.23). Catalysed by beta-galactosidase: 104899813.
4. (Gal)1 (GlcNAc)2 (S)2 <=> (Gal)1 (GlcNAc)2 (S)1. Reaction R07808.
5. (Gal)1 (GlcNAc)2 (S)1 <=> (Gal)1 (GlcNAc)1 (S)1. G13074 + H2O <=> G01391 + N-Acetyl-D-glucosamine (R07809, EC 3.2.1.52). Catalysed by hexosaminidase: 104886953, 104890160, 104907144.
Alternative to steps 4-5: (Gal)1 (GlcNAc)2 (S)2 <=> (Gal)1 (GlcNAc)1 (S)1. G13073 + H2O <=> G01391 + N-Acetyl-D-glucosamine 6-sulfate (R07810, EC 3.2.1.52). Catalysed by hexosaminidase: 104886953, 104890160, 104907144.

Betaine degradation, bacteria, betaine => pyruvate (module M00975, partly present):
1. Betaine <=> N,N-Dimethylglycine. Reaction R13016.
2. N,N-Dimethylglycine <=> Sarcosine. Reaction R01564 or R01565 or R13028.
3. Sarcosine <=> Glycine. Sarcosine + H2O + Oxygen <=> Glycine + Formaldehyde + Hydrogen peroxide (R00610, EC 1.5.3.1). Catalysed by sarcosine oxidase / L-pipecolate oxidase: LOC104906016 (104906016).
4. Glycine <=> L-Serine. Reaction R00945 (104886493, 104887957, 104889778, 104896715, 104897800), as in step 6 of module M00532.
5. L-Serine <=> Pyruvate. L-Serine <=> Pyruvate + Ammonia (R00220, EC 4.3.1.19). Catalysed by threonine dehydratase: LOC104898563 (104898563).

GPI-anchor remodeling (module M00983, partly present):
1. C22970 <=> C22971. C22970 + H2O <=> C22971 + Hexadecanoic acid (R13398, EC 3.-.-.-). Catalysed by GPI inositol-deacylase: 104883248.
2. C22971 <=> C22963. C22971 + H2O <=> C22963 + Ethanolamine phosphate (R13399, EC 3.1.-.-). Catalysed by ethanolamine phosphate phosphodiesterase: 104892662, 104899652.
3. C22963 <=> C22964. C22963 + H2O <=> C22964 + Unsaturated fatty acid (R13394, EC 3.1.1.-). Catalysed by post-GPI attachment to proteins factor 3: LOC104892538 (104892538), LOC104906457 (104906457).
4. C22964 <=> C22965. Reaction R13396.

Phosphatidylcholine (PC) biosynthesis, choline => PC (module M00090, partly present):
1. Choline <=> Choline phosphate. ATP + Choline <=> ADP + Choline phosphate (R01021, EC 2.7.1.32). Catalysed by choline/ethanolamine kinase: LOC104887585, LOC104887587, LOC104896272, 104905973.
2. Choline phosphate <=> CDP-choline. CTP + Choline phosphate <=> Diphosphate + CDP-choline (R01890, EC 2.7.7.15). Catalysed by choline-phosphate cytidylyltransferase: LOC104895376 (104895376).
3. CDP-choline <=> Phosphatidylcholine. Reaction R01321.

Phosphatidylethanolamine (PE) biosynthesis, PA => PS => PE (module M00093, partly present):
1. Phosphatidate <=> CDP-diacylglycerol. CTP + Phosphatidate <=> Diphosphate + CDP-diacylglycerol (R01799, EC 2.7.7.41). Catalysed by phosphatidate cytidylyltransferase: 104891749, 104891757, 104904616, 104907582.
2. CDP-diacylglycerol <=> Phosphatidylserine. Reaction R01800.
3. Phosphatidylserine <=> Phosphatidylethanolamine. Phosphatidylserine <=> Phosphatidylethanolamine + CO2 (R02055, EC 4.1.1.65). Catalysed by phosphatidylserine decarboxylase: 104892767, 104907693.

Glycogen degradation, glycogen => glucose-6P (module M00855, partly present):
1. Starch <=> D-Glucose 1-phosphate. Starch + Orthophosphate <=> Amylose + D-Glucose 1-phosphate (R02111, EC 2.4.1.1). Catalysed by glycogen phosphorylase: 104895815, 104900011, 104906164; 4-alpha-glucanotransferase: LOC104889559 (104889559), LOC104896086 (104896086).
2. D-Glucose 1-phosphate <=> D-Glucose 6-phosphate (R08639, EC 5.4.2.2). Catalysed by phosphoglucomutase: LOC104896820 (104896820), LOC104906396 (104906396).

Flavanone biosynthesis, p-coumaroyl-CoA => liquiritigenin (module M00940, partly present):
1. p-Coumaroyl-CoA <=> Isoliquiritigenin. p-Coumaroyl-CoA + 3 Malonyl-CoA + NADPH + H+ <=> Isoliquiritigenin + 4 CoA + 3 CO2 + NADP+ + H2O (R06568, EC 2.3.1.170). Catalysed by chalcone synthase: LOC104887630, 104887632, LOC104897651, LOC104897756, LOC104903734, LOC104905365, LOC104905366, LOC104905367, LOC109136247.
2. Isoliquiritigenin <=> Liquiritigenin (R06556, EC 5.5.1.6). Catalysed by chalcone isomerase: LOC104886918, LOC104886934, LOC104887628.

Further reactions:
trans-Hex-2-enoyl-CoA <=> Hexanoyl-CoA. trans-Hex-2-enoyl-CoA + NADPH + H+ <=> Hexanoyl-CoA + NADP+ (R06985, EC 1.3.1.38). Catalysed by mitochondrial enoyl-[acyl-carrier protein] reductase / trans-2-enoyl-CoA reductase: LOC104900250.
trans-Oct-2-enoyl-CoA <=> Octanoyl-CoA. Octanoyl-CoA + NADP+ <=> trans-Oct-2-enoyl-CoA + NADPH + H+ (R03776, EC 1.3.1.38). Catalysed by mitochondrial enoyl-[acyl-carrier protein] reductase / trans-2-enoyl-CoA reductase: LOC104900250.
trans-Dec-2-enoyl-CoA <=> Decanoyl-CoA. Decanoyl-CoA + NADP+ <=> trans-Dec-2-enoyl-CoA + NADPH + H+ (R04753, EC 1.3.1.38). Catalysed by mitochondrial enoyl-[acyl-carrier protein] reductase / trans-2-enoyl-CoA reductase: LOC104900250.
2-trans-Dodecenoyl-CoA <=> Lauroyl-CoA. Lauroyl-CoA + NADP+ <=> 2-trans-Dodecenoyl-CoA + NADPH + H+ (R03856, EC 1.3.1.38). Catalysed by mitochondrial enoyl-[acyl-carrier protein] reductase / trans-2-enoyl-CoA reductase: LOC104900250.
trans-Tetradec-2-enoyl-CoA <=> Tetradecanoyl-CoA. Tetradecanoyl-CoA + NADP+ <=> trans-Tetradec-2-enoyl-CoA + NADPH + H+ (R03989, EC 1.3.1.38). Catalysed by mitochondrial enoyl-[acyl-carrier protein] reductase / trans-2-enoyl-CoA reductase: LOC104900250.
trans-Hexadec-2-enoyl-CoA <=> Palmitoyl-CoA. Palmitoyl-CoA + NADP+ <=> trans-Hexadec-2-enoyl-CoA + NADPH + H+ (R01278, EC 1.3.1.38). Catalysed by mitochondrial enoyl-[acyl-carrier protein] reductase / trans-2-enoyl-CoA reductase: LOC104900250.
Zymosterol <=> Fecosterol. S-Adenosyl-L-methionine + Zymosterol <=> S-Adenosyl-L-homocysteine + Fecosterol (R04427, EC 2.1.1.41). Catalysed by sterol 24-C-methyltransferase: 104907757.
Succinate semialdehyde <=> 4-Hydroxybutanoic acid. 4-Hydroxybutanoic acid + NADP+ <=> Succinate semialdehyde + H+ + NADPH (R09281, EC 1.1.1.-). Catalysed by glyoxylate/succinic semialdehyde reductase: 104894491, 104899804.
Vindoline + Catharanthine <=> 3',4'-Anhydrovinblastine (R05858). Catalysed by peroxidase PRX1: LOC104896185 (104896185), LOC104896191 (104896191).
Citrate <=> Acetyl-CoA. ATP + Citrate + CoA <=> ADP + Orthophosphate + Acetyl-CoA + Oxaloacetate (R00352, EC 2.3.3.8). Catalysed by ATP citrate (pro-S)-lyase: 104888451, 104889162, 104897360.
2-Oxoglutarate <=> L-Glutamate. L-Glutamate + NADP+ + H2O <=> 2-Oxoglutarate + Ammonia + NADPH + H+ (R00248, EC 1.4.1.3, 1.4.1.4). Catalysed by glutamate dehydrogenase (NAD(P)+): 104888710; glutamate dehydrogenase (NADP+): 104903683.
Isopentenyl phosphate <=> Isopentenyl diphosphate. ATP + Isopentenyl phosphate <=> ADP + Isopentenyl diphosphate (R10093, EC 2.7.4.26). Catalysed by isopentenyl phosphate kinase: 104897837.
(S)-2,3-Epoxysqualene <=> beta-Amyrin (R06469, EC 5.4.99.39). Catalysed by beta-amyrin synthase: 104908690.
beta-Amyrin <=> Oleanolic acid. beta-Amyrin + 3 Oxygen + 3 [Reduced NADPH---hemoprotein reductase] <=> Oleanolic acid + 3 [Oxidized NADPH---hemoprotein reductase] + 4 H2O (R10924, EC 1.14.14.126). Catalysed by beta-amyrin 28-monooxygenase: 104886873, 104908688.
Dodecanoyl-[acyl-carrier protein] <=> Dodecanoic acid. Dodecanoyl-[acyl-carrier protein] + H2O <=> Acyl-carrier protein + Dodecanoic acid (R04014, EC 3.1.2.14, 3.1.2.21). Catalysed by fatty acyl-ACP thioesterase B: LOC104900372 (104900372), LOC104902140 (104902140), 104908278.
(+)-Pinoresinol <=> Lariciresinol. Lariciresinol + NADP+ <=> (+)-Pinoresinol + NADPH + H+ (R10225, EC 1.23.1.1). Catalysed by pinoresinol/lariciresinol reductase: LOC104893088 (104893088).
Lariciresinol <=> Secoisolariciresinol. Secoisolariciresinol + NADP+ <=> Lariciresinol + NADPH + H+ (R10226, EC 1.23.1.2). Catalysed by pinoresinol/lariciresinol reductase: LOC104893088.
Xylitol <=> D-Xylulose. Xylitol + NAD+ <=> D-Xylulose + NADH + H+ (R01896, EC 1.1.1.14). Catalysed by L-iditol 2-dehydrogenase: 104906418.
D-Xylulose <=> D-Xylulose 5-phosphate. ATP + D-Xylulose <=> ADP + D-Xylulose 5-phosphate (R01639, EC 2.7.1.17). Catalysed by xylulokinase: LOC104884499 (104884499), LOC104884500 (104884500).
(GlcNAc)3 (Man)5 (Asn)1 <=> (GlcNAc)3 (Man)3 (Asn)1. G00013 + 2 H2O <=> G00014 + 2 alpha-D-Mannose (R05984, EC 3.2.1.114). Catalysed by alpha-mannosidase II: 104905356.
(GlcNAc)3 (Man)3 (Asn)1 <=> (GlcNAc)4 (Man)3 (Asn)1. UDP-N-acetyl-D-glucosamine + G00014 <=> UDP + G00015 (R05985, EC 2.4.1.143). Catalysed by alpha-1,6-mannosyl-glycoprotein beta-1,2-N-acetylglucosaminyltransferase: LOC104903002 (104903002).
(GlcNAc)4 (Man)3 (Asn)1 <=> (GlcNAc)5 (Man)3 (Asn)1. UDP-N-acetyl-D-glucosamine + G00015 <=> UDP + G00019 (R05986, EC 2.4.1.144). Catalysed by beta-1,4-mannosyl-glycoprotein beta-1,4-N-acetylglucosaminyltransferase: LOC104896767 (104896767), LOC104897297 (104897297), LOC104901992 (104901992).
Heparan sulfate <=> (GlcA)2 (GlcN)1 (GlcNAc)1 (LIdoA)1 (S)4. Heparan sulfate + H2O <=> Heparan sulfate + G13034 (R07811, EC 3.2.1.166). Catalysed by heparanase: 104882804, 104893978, 104901937, 104902375.
(GlcA)2 (GlcN)1 (GlcNAc)1 (S)2 <=> (GlcA)2 (GlcNAc)2 (S)2. Acetyl-CoA + G13037 <=> CoA + G13038 (R07815, EC 2.3.1.78). Catalysed by heparan-alpha-glucosaminide N-acetyltransferase: 104890316, 104899189, 104903912.
(GlcA)2 (GlcNAc)2 (S)2 <=> (GlcA)2 (GlcNAc)1 (S)2. G13038 + H2O <=> G13039 + N-Acetyl-D-glucosamine (R07816, EC 3.2.1.50). Catalysed by alpha-N-acetylglucosaminidase: 104907713.
5-Carboxy-2-pentenoyl-CoA <=> (3S)-3-Hydroxyadipyl-CoA. 5-Carboxy-2-pentenoyl-CoA + H2O <=> (3S)-3-Hydroxyadipyl-CoA (R06942, EC 4.2.1.17). Catalysed by enoyl-CoA hydratase: 104888463.
(3S)-3-Hydroxyadipyl-CoA <=> 3-Oxoadipyl-CoA. (3S)-3-Hydroxyadipyl-CoA + NAD+ <=> 3-Oxoadipyl-CoA + NADH + H+ (R06941, EC 1.1.1.157). Catalysed by 3-hydroxybutyryl-CoA dehydrogenase: 104891499, 104908613.
(2S,3R)-3-Hydroxybutane-1,2,3-tricarboxylate <=> Succinate. (2S,3R)-3-Hydroxybutane-1,2,3-tricarboxylate <=> Pyruvate + Succinate (R00409, EC 4.1.3.30). Catalysed by isocitrate/methylisocitrate lyase: LOC104901757.
N-Acetyl-L-citrulline <=> L-Citrulline. N-Acetyl-L-citrulline + H2O <=> Acetate + L-Citrulline (R09107, EC 3.5.1.16). Catalysed by acetylornithine deacetylase: 104892923.
Indoleglycerol phosphate <=> Indole. Indoleglycerol phosphate <=> Indole + D-Glyceraldehyde 3-phosphate (R02340, EC 4.2.1.20). Catalysed by tryptophan synthase alpha chain: 104894586; tryptophan synthase beta chain: 104882824, 104907045; tryptophan synthase beta chain: 104892214, 104905398.
Acetate <=> Acetyl-CoA. ATP + Acetate + CoA <=> AMP + Diphosphate + Acetyl-CoA (R00235, EC 6.2.1.1). Catalysed by acetyl-CoA synthetase: LOC104897088 (104897088); acetate/butyrate---CoA ligase: LOC104888403 (104888403).
Formate + Tetrahydrofolate <=> 10-Formyltetrahydrofolate. Tetrahydrofolate + Formate + ATP <=> ADP + Orthophosphate + 10-Formyltetrahydrofolate (R00943, EC 6.3.4.3). Catalysed by formate--tetrahydrofolate ligase: 104889889.
5,10-Methylenetetrahydrofolate <=> 5-Methyltetrahydrofolate. 5-Methyltetrahydrofolate + NAD+ <=> 5,10-Methylenetetrahydrofolate + NADH + H+ (R07168, EC 1.5.1.54). Catalysed by methylenetetrahydrofolate reductase (NADH): 104889100.
2-Oxo-3-hydroxy-4-phosphobutanoate <=> O-Phospho-4-hydroxy-L-threonine. O-Phospho-4-hydroxy-L-threonine + 2-Oxoglutarate <=> 2-Oxo-3-hydroxy-4-phosphobutanoate + L-Glutamate (R05085, EC 2.6.1.52). Catalysed by phosphoserine aminotransferase: 104895208.
Pyridoxine phosphate <=> Pyridoxal phosphate. Pyridoxine phosphate + Oxygen <=> Hydrogen peroxide + Pyridoxal phosphate (R00278, EC 1.4.3.5). Catalysed by pyridoxamine 5'-phosphate oxidase: 104907968.
D-Glyceraldehyde 3-phosphate <=> 3-Phospho-D-glycerate. D-Glyceraldehyde 3-phosphate + NADP+ + H2O <=> 3-Phospho-D-glycerate + NADPH + H+ (R01058, EC 1.2.1.9). Catalysed by glyceraldehyde-3-phosphate dehydrogenase (NADP+): 104883240.
2-trans,6-trans-Farnesal <=> Farnesoic acid. 2-trans,6-trans-Farnesal + NAD+ + H2O <=> Farnesoic acid + NADH + H+ (R08146, EC 1.2.1.3). Catalysed by aldehyde dehydrogenase (NAD+): 104889977, 104890532, 104891026, 104894249, 104895106, 104897405, 104897406, 104897407.
Carbamoyl phosphate <=> N-Carbamoyl-L-aspartate. Carbamoyl phosphate + L-Aspartate <=> Orthophosphate + N-Carbamoyl-L-aspartate (R01397, EC 2.1.3.2). Catalysed by aspartate carbamoyltransferase catalytic subunit: 104891706.
N-Carbamoyl-L-aspartate <=> (S)-Dihydroorotate. (S)-Dihydroorotate + H2O <=> N-Carbamoyl-L-aspartate (R01993, EC 3.5.2.3). Catalysed by dihydroorotase: LOC104889763 (104889763).
(S)-Dihydroorotate <=> Orotate. (S)-Dihydroorotate + Quinone <=> Orotate + Hydroquinone (R01868, EC 1.3.5.2). Catalysed by dihydroorotate dehydrogenase: 104908891.
Orotate + 5-Phospho-alpha-D-ribose 1-diphosphate <=> Orotidine 5'-phosphate. Orotidine 5'-phosphate + Diphosphate <=> Orotate + 5-Phospho-alpha-D-ribose 1-diphosphate (R01870, EC 2.4.2.10). Catalysed by uridine monophosphate synthetase: 104887508.
Orotidine 5'-phosphate <=> UMP. Orotidine 5'-phosphate <=> UMP + CO2 (R00965, EC 4.1.1.23). Catalysed by uridine monophosphate synthetase: 104887508.
Starch <=> Maltodextrin. Starch + n H2O <=> (n+1) Maltodextrin (R11261, EC 3.2.1.68). Catalysed by isoamylase: 104891740, 104902368, 104907991.
L-Threonine <=> 2-Oxobutanoate. L-Threonine <=> 2-Oxobutanoate + Ammonia (R00996, EC 4.3.1.19). Catalysed by threonine dehydratase: LOC104898563.
L-Tyrosine <=> Tyramine. L-Tyrosine <=> Tyramine + CO2 (R00736, EC 4.1.1.28). Catalysed by aromatic-L-amino-acid/L-tryptophan decarboxylase: 104883300, 104899307, 104900602, 104908309.
(2R)-3-Sulfolactate <=> 3-Sulfopyruvate. (2R)-3-Sulfolactate + NAD+ <=> 3-Sulfopyruvate + NADH + H+ (R07136, EC 1.1.1.37). Catalysed by malate dehydrogenase: nr1, 104905328; malate dehydrogenase: LOC104891410, LOC104894044, LOC104895842, LOC104908004.
L-Arginine <=> L-Ornithine + Urea. L-Arginine + H2O <=> L-Ornithine + Urea (R00551, EC 3.5.3.1). Catalysed by arginase: 104905383.
O-Phospho-L-homoserine <=> L-Threonine. O-Phospho-L-homoserine + H2O <=> L-Threonine + Orthophosphate (R01466, EC 4.2.3.1). Catalysed by threonine synthase: 104899204.
8-Amino-7-(carboxyamino)nonanoate <=> Dethiobiotin. 8-Amino-7-(carboxyamino)nonanoate + ATP <=> Dethiobiotin + ADP + Orthophosphate (R12934, EC 6.3.3.3). Catalysed by bifunctional dethiobiotin synthetase / spermidine---8-amino-7-oxononanoate transaminase: 104902421.
N-Acetyl-alpha-D-galactosamine 1-phosphate <=> UDP-N-acetyl-D-galactosamine. UTP + N-Acetyl-alpha-D-galactosamine 1-phosphate <=> Diphosphate + UDP-N-acetyl-D-galactosamine (R10183, EC 2.7.7.83). Catalysed by UDP-N-acetylglucosamine/UDP-N-acetylgalactosamine diphosphorylase: 104898351.
Testosterone <=> Dihydrotestosterone. Dihydrotestosterone + NADP+ <=> Testosterone + NADPH + H+ (R02497, EC 1.3.1.22). Catalysed by 3-oxo-5-alpha-steroid 4-dehydrogenase 3 / polyprenol reductase: LOC104884739 (104884739).
L-Arginine <=> Agmatine. L-Arginine <=> Agmatine + CO2 (R00566, EC 4.1.1.19). Catalysed by arginine decarboxylase: LOC104904245 (104904245), LOC104904246 (104904246).
N4-Acetylaminobutanal <=> 4-Acetamidobutanoate. N4-Acetylaminobutanal + NAD+ + H2O <=> 4-Acetamidobutanoate + NADH + H+ (R05050, EC 1.2.1.3). Catalysed by aldehyde dehydrogenase (NAD+): 104889977, 104890532, 104891026, 104894249, 104895106, 104897405, 104897406, 104897407; aldehyde dehydrogenase family 7 member A1: 104899742.
5-Hydroxy-L-tryptophan <=> Serotonin. 5-Hydroxy-L-tryptophan <=> Serotonin + CO2 (R02701, EC 4.1.1.28). Catalysed by aromatic-L-amino-acid/L-tryptophan decarboxylase: 104883300, 104899307, 104900602, 104908309.
3,4-Dihydroxy-L-phenylalanine <=> Dopamine. 3,4-Dihydroxy-L-phenylalanine <=> Dopamine + CO2 (R02080, EC 4.1.1.28). Catalysed by aromatic-L-amino-acid/L-tryptophan decarboxylase: 104883300, 104899307, 104900602, 104908309.
Guanidinoacetate <=> Creatine. S-Adenosyl-L-methionine + Guanidinoacetate <=> S-Adenosyl-L-homocysteine + Creatine (R01883, EC 2.1.1.2). Catalysed by guanidinoacetate N-methyltransferase: 104885916.
Adenylyl sulfate <=> 3'-Phosphoadenylyl sulfate. ATP + Adenylyl sulfate <=> ADP + 3'-Phosphoadenylyl sulfate (R00509, EC 2.7.1.25). Catalysed by adenylylsulfate kinase: 104888709, 104894954; 3'-phosphoadenosine 5'-phosphosulfate synthase: 104884601, 104905788.
2,5-Dioxopentanoate <=> 2-Oxoglutarate. 2,5-Dioxopentanoate + NADP+ + H2O <=> 2-Oxoglutarate + NADPH + H+ (R00264, EC 1.2.1.3). Catalysed by aldehyde dehydrogenase (NAD+): 104889977, 104890532, 104891026, 104894249, 104895106, 104897405, 104897406, 104897407.
GMP <=> Guanosine. GMP + H2O <=> Guanosine + Orthophosphate (R01227, EC 3.1.3.5). Catalysed by 5'/3'-nucleotidase: LOC104899800, LOC104907010, LOC104909039.
Canthaxanthin <=> Phoenicoxanthin. Canthaxanthin + 2 Reduced ferredoxin + H+ + Oxygen <=> Phoenicoxanthin + 2 Oxidized ferredoxin + H2O (R07568, EC 1.14.15.24). Catalysed by beta-carotene 3-hydroxylase: LOC104888376.
Phoenicoxanthin <=> Astaxanthin. Phoenicoxanthin + 2 Reduced ferredoxin + H+ + Oxygen <=> Astaxanthin + 2 Oxidized ferredoxin + H2O (R07572, EC 1.14.15.24). Catalysed by beta-carotene 3-hydroxylase: LOC104888376.
L-Arogenate <=> L-Tyrosine. L-Arogenate + NADP+ <=> L-Tyrosine + CO2 + NADPH + H+ (R00733, EC 1.3.1.78). Catalysed by arogenate dehydrogenase (NADP+), plant: LOC104901924 (104901924), LOC104901927 (104901927).
alpha-D-Glucose 6-phosphate <=> D-Glucose 1-phosphate. D-Glucose 1-phosphate <=> alpha-D-Glucose 6-phosphate (R00959, EC 5.4.2.2). Catalysed by phosphoglucomutase: LOC104896820, LOC104906396.
Phosphatidyl-N-methylethanolamine <=> Phosphatidyl-N-dimethylethanolamine. S-Adenosyl-L-methionine + Phosphatidyl-N-methylethanolamine <=> S-Adenosyl-L-homocysteine + Phosphatidyl-N-dimethylethanolamine (R03424, EC 2.1.1.71). Catalysed by phosphatidyl-N-methylethanolamine N-methyltransferase: 104904873.
Phosphatidyl-N-dimethylethanolamine <=> Phosphatidylcholine. S-Adenosyl-L-methionine + Phosphatidyl-N-dimethylethanolamine <=> S-Adenosyl-L-homocysteine + Phosphatidylcholine (R01320, EC 2.1.1.71). Catalysed by phosphatidyl-N-methylethanolamine N-methyltransferase: 104904873.
L-Glutamate 5-semialdehyde <=> L-Glutamate. L-Glutamate 5-semialdehyde + NADP+ + H2O <=> L-Glutamate + NADPH + H+ (R13148, EC 1.2.1.88). Catalysed by 1-pyrroline-5-carboxylate dehydrogenase: 104894102.
D-Mannose <=> D-Mannose 6-phosphate. ATP + D-Mannose <=> ADP + D-Mannose 6-phosphate (R01326, EC 2.7.1.1). Catalysed by hexokinase: LOC104883129, LOC104883130, LOC104890049, LOC104902309, LOC104908065.
Lactosylceramide <=> Globotriaosylceramide. UDP-D-galactose + Lactosylceramide <=> UDP + Globotriaosylceramide (R05960, EC 2.4.1.228). Catalysed by lactosylceramide 4-alpha-galactosyltransferase: 104900747, 104904814, 104905065.
UDP-glucuronate <=> UDP-D-galacturonate (R01385, EC 5.1.3.6). Catalysed by UDP-glucuronate 4-epimerase: 104889782, 104892440, 104901768, 104905390.
Hexadecanoic acid <=> Palmitoyl-CoA. ATP + Hexadecanoic acid + CoA <=> AMP + Palmitoyl-CoA + Diphosphate (R01280, EC 6.2.1.3). Catalysed by long-chain-fatty-acid---CoA ligase: LOC104884969 (104884969), LOC104889723 (104889723), LOC104890838 (104890838), LOC104892156 (104892156), LOC104894799 (104894799), LOC104902963 (104902963), LOC104904421 (104904421), LOC104905525 (104905525).
Ubiquinone + NADH + H+ => Ubiquinol + NAD+. Ubiquinone + NADH + H+ + 4 H+ <=> Ubiquinol + NAD+ + 4 H+ (R11945, EC 7.1.1.2). Catalysed by NADH-ubiquinone oxidoreductase chain 1: nad1 (809450); NADH-ubiquinone oxidoreductase chain 2: orf300 (809516), nad2 (809520); NADH-ubiquinone oxidoreductase chain 3: nad3 (809522); NADH-ubiquinone oxidoreductase chain 4: nad4 (809503), orf288 (809588); NADH-ubiquinone oxidoreductase chain 4L: nad4L (809472); NADH-ubiquinone oxidoreductase chain 5: orf399 (809480), nad5 (809558); NADH-ubiquinone oxidoreductase chain 6: nad6 (809476); NADH dehydrogenase (ubiquinone) Fe-S protein 1: 104906271; NADH dehydrogenase (ubiquinone) Fe-S protein 2: nad7 (809509); NADH dehydrogenase (ubiquinone) Fe-S protein 3: nad9 (809510); NADH dehydrogenase (ubiquinone) Fe-S protein 7: 104886502; NADH dehydrogenase (ubiquinone) Fe-S protein 8: 104904357; NADH dehydrogenase (ubiquinone) flavoprotein 1: 104897610; NADH dehydrogenase (ubiquinone) flavoprotein 2: 104894589; NAD(P)H-quinone oxidoreductase subunit 1: LOC125498990 (125498990).
Ubiquinone + Succinate <=> Ubiquinol + Fumarate (R13223, EC 1.3.5.1). Catalysed by succinate dehydrogenase (ubiquinone) flavoprotein subunit: 104895015; succinate dehydrogenase (ubiquinone) iron-sulfur subunit: 104895692, 104902827.
D-Ribose 5-phosphate <=> 5-Phospho-alpha-D-ribose 1-diphosphate. ATP + D-Ribose 5-phosphate <=> AMP + 5-Phospho-alpha-D-ribose 1-diphosphate (R01049, EC 2.7.6.1). Catalysed by ribose-phosphate pyrophosphokinase: 104892965, 104905206.
(Glc)3 (GlcNAc)2 (Man)9 (PP-Dol)1 + Protein asparagine <=> Dolichyl diphosphate + (Glc)3 (GlcNAc)2 (Man)9 (Asn)1. Protein asparagine + G00008 <=> Dolichyl diphosphate + G00009 (R05976, EC 2.4.99.18). Catalysed by dolichyl-diphosphooligosaccharide---protein glycosyltransferase: LOC104901379 (104901379), LOC104902273 (104902273); dolichyl-diphosphooligosaccharide---protein glycosyltransferase subunit 1 (ribophorin I): LOC104887106 (104887106), LOC104900975 (104900975); dolichyl-diphosphooligosaccharide---protein glycosyltransferase subunit 2 (ribophorin II): LOC104905247 (104905247); dolichyl-diphosphooligosaccharide---protein glycosyltransferase subunit DAD1/OST2: 104893196; dolichyl-diphosphooligosaccharide---protein glycosyltransferase subunit 3/6: LOC104882814 (104882814); dolichyl-diphosphooligosaccharide---protein glycosyltransferase subunit DDOST/WBP1: LOC104895956 (104895956), LOC104904392 (104904392).
ADP + Orthophosphate <=> ATP + H2O. ATP + H2O <=> ADP + Orthophosphate (R00086, EC 3.6.1.15, 3.6.1.5). Catalysed by apyrase: 104897915, 104899915; nucleoside-triphosphatase: 104907880; apyrase: 104886770.
Plastoquinol + Oxidized plastocyanin => Plastoquinone + Reduced plastocyanin. Plastoquinol + 2 Oxidized plastocyanin + 2 H+ <=> Plastoquinone + 2 Reduced plastocyanin + 4 H+ (R03817, EC 7.1.1.6). Catalysed by cytochrome b6-f complex iron-sulfur subunit: LOC104903038 (104903038).
Reduced plastocyanin + Oxidized ferredoxin => Oxidized plastocyanin + Reduced ferredoxin. Reduced plastocyanin + Oxidized ferredoxin + hn <=> Oxidized plastocyanin + Reduced ferredoxin (R09542, EC 1.97.1.12). Catalysed by photosystem I P700 chlorophyll a apoprotein A2: LOC125498968 (125498968).
D-Ribose 5-phosphate + D-Glyceraldehyde 3-phosphate + L-Glutamine <=> Pyridoxal phosphate. D-Ribose 5-phosphate + D-Glyceraldehyde 3-phosphate + L-Glutamine <=> Pyridoxal phosphate + L-Glutamate + 3 H2O + Orthophosphate (R10089, EC 4.3.3.6). Catalysed by pyridoxal 5'-phosphate synthase pdxS subunit: LOC104899952 (104899952), LOC104904673 (104904673), LOC125491535 (125491535); pyridoxal 5'-phosphate synthase pdxT subunit: 104903251.
L-Lysine <=> N6-(L-1,3-Dicarboxypropyl)-L-lysine. N6-(L-1,3-Dicarboxypropyl)-L-lysine + NADP+ + H2O <=> L-Lysine + 2-Oxoglutarate + NADPH + H+ (R00716, EC 1.5.1.8). Catalysed by alpha-aminoadipic semialdehyde synthase: LOC104901700 (104901700), LOC104901702 (104901702).
N6-(L-1,3-Dicarboxypropyl)-L-lysine <=> L-2-Aminoadipate 6-semialdehyde. N6-(L-1,3-Dicarboxypropyl)-L-lysine + NAD+ + H2O <=> L-Glutamate + L-2-Aminoadipate 6-semialdehyde + NADH + H+ (R02313, EC 1.5.1.9). Catalysed by alpha-aminoadipic semialdehyde synthase: LOC104901700, LOC104901702.
L-2-Aminoadipate 6-semialdehyde <=> L-2-Aminoadipate. L-2-Aminoadipate 6-semialdehyde + NAD+ + H2O <=> L-2-Aminoadipate + NADH + H+ (R03102, EC 1.2.1.31). Catalysed by aldehyde dehydrogenase family 7 member A1: 104899742.
L-2-Aminoadipate 6-semialdehyde <=> L-2-Aminoadipate. L-2-Aminoadipate 6-semialdehyde + NADP+ + H2O <=> L-2-Aminoadipate + NADPH + H+ (R03103, EC 1.2.1.31). Catalysed by aldehyde dehydrogenase family 7 member A1: 104899742.
2-Oxoadipate <=> Glutaryl-CoA. 2-Oxoadipate + CoA + NAD+ <=> Glutaryl-CoA + CO2 + NADH + H+ (R01933, EC 1.2.1.-). Catalysed by dihydrolipoyl dehydrogenase: LOC104888407, LOC104889141; 2-oxoglutarate dehydrogenase E2 component (dihydrolipoamide succinyltransferase): 104884603.
Malonyl-[acyl-carrier protein] + Hexadecanoyl-[acp] <=> 3-Oxostearoyl-[acp]. Hexadecanoyl-[acp] + Malonyl-[acyl-carrier protein] <=> 3-Oxostearoyl-[acp] + Acyl-carrier protein + CO2 (R07762, EC 2.3.1.179). Catalysed by 3-oxoacyl-[acyl-carrier-protein] synthase II: LOC104883737, LOC104901638, LOC104902742.
3-Oxostearoyl-[acp] <=> (3R)-3-Hydroxyoctadecanoyl-[acyl-carrier protein]. 3-Oxostearoyl-[acp] + NADPH + H+ <=> (3R)-3-Hydroxyoctadecanoyl-[acyl-carrier protein] + NADP+ (R07763, EC 1.1.1.100). Catalysed by 3-oxoacyl-[acyl-carrier protein] reductase: 104888724, 104888726, 104893514, 104897631.
(3R)-3-Hydroxyoctadecanoyl-[acyl-carrier protein] <=> (2E)-Octadecenoyl-[acp]. (3R)-3-Hydroxyoctadecanoyl-[acyl-carrier protein] <=> (2E)-Octadecenoyl-[acp] + H2O (R07764, EC 2.3.1.-, 4.2.1.-). Catalysed by 3-hydroxyacyl-[acyl-carrier-protein] dehydratase: 104904014.
(2E)-Octadecenoyl-[acp] <=> Octadecanoyl-[acyl-carrier protein]. (2E)-Octadecenoyl-[acp] + NADH + H+ <=> Octadecanoyl-[acyl-carrier protein] + NAD+ (R07765, EC 1.3.1.9). Catalysed by enoyl-[acyl-carrier protein] reductase I: 104889901.
Octadecanoyl-[acyl-carrier protein] <=> Octadecanoic acid. Octadecanoyl-[acyl-carrier protein] + H2O <=> Acyl-carrier protein + Octadecanoic acid (R08163, EC 3.1.2.14). Catalysed by fatty acyl-ACP thioesterase A: 104908919.
Octanoyl-[acp] <=> Octanoic acid. Octanoyl-[acp] + H2O <=> Acyl-carrier protein + Octanoic acid (R08157, EC 3.1.2.21). Catalysed by fatty acyl-ACP thioesterase B: LOC104900372, LOC104902140, 104908278.
Decanoyl-[acp] <=> Decanoic acid. Decanoyl-[acp] + H2O <=> Acyl-carrier protein + Decanoic acid (R08158, EC 3.1.2.21). Catalysed by fatty acyl-ACP thioesterase B: LOC104900372, LOC104902140, 104908278.
Tetradecanoyl-[acp] <=> Tetradecanoic acid. Tetradecanoyl-[acp] + H2O <=> Acyl-carrier protein + Tetradecanoic acid (R08159, EC 3.1.2.14). Catalysed by fatty acyl-ACP thioesterase B: LOC104900372, LOC104902140, 104908278.
Hexadecanoyl-[acp] <=> Hexadecanoic acid. Hexadecanoyl-[acp] + H2O <=> Acyl-carrier protein + Hexadecanoic acid (R01706, EC 3.1.2.14). Catalysed by fatty acyl-ACP thioesterase B: LOC104900372, LOC104902140, 104908278.
Hexadecanoic acid <=> Palmitoyl-CoA. Palmitoyl-CoA + H2O <=> CoA + Hexadecanoic acid (R01274, EC 3.1.2.2, 3.1.2.22). Catalysed by acyl-coenzyme A thioesterase 1/2/4: 104887520, 104887531; palmitoyl-protein thioesterase: LOC104892791 (104892791), LOC104892862 (104892862), LOC104908794 (104908794), LOC109134995 (109134995).
Palmitoyl-CoA + Retinol <=> CoA + Retinyl palmitate (R02367, EC 2.3.1.76). Catalysed by diacylglycerol O-acyltransferase 1: 104909051.
Retinol <=> Retinal. Retinol + NAD+ <=> Retinal + NADH + H+ (R02124, EC 1.1.1.1). Catalysed by alcohol dehydrogenase: LOC104901423 (104901423); S-(hydroxymethyl)glutathione dehydrogenase / alcohol dehydrogenase: 104883596, 104883598, 104884255, 104891903, 104899321.
Links beta-Carotene and Zeaxanthin. beta-Carotene + 4 Reduced ferredoxin + 2 H+ + 2 Oxygen <=> Zeaxanthin + 4 Oxidized ferredoxin + 2 H2O (R09747, EC 1.14.15.24). Catalysed by beta-carotene 3-hydroxylase: LOC104888376.
Links Retinol and Retinyl ester. Acyl-CoA + Retinol <=> CoA + Retinyl ester (R02366, EC 2.3.1.76). Catalysed by diacylglycerol O-acyltransferase 1: 104909051.
11-cis-Retinol <=> 11-cis-Retinyl palmitate. Palmitoyl-CoA + 11-cis-Retinol <=> CoA + 11-cis-Retinyl palmitate (R08381, EC 2.3.1.76). Catalysed by diacylglycerol O-acyltransferase 1: 104909051.
Retinol <=> Retinal. Retinol + NADP+ <=> Retinal + NADPH + H+ (R08379, EC 1.1.1.300, 1.1.1.-). Catalysed by dehydrogenase/reductase SDR family member 4: 104883006, 104883007.
Hexadecanoic acid <=> 16-Hydroxypalmitate. Hexadecanoic acid + [Reduced NADPH---hemoprotein reductase] + Oxygen <=> 16-Hydroxypalmitate + [Oxidized NADPH---hemoprotein reductase] + H2O (R09451, EC 1.14.14.80, 1.14.-.-). Catalysed by fatty acid omega-hydroxylase: 104887268, 104892281; long-chain fatty acid omega-monooxygenase: 104897877.
CoA <=> Acyl-carrier protein. CoA + Apo-[acyl-carrier protein] <=> Adenosine 3',5'-bisphosphate + Acyl-carrier protein (R01625, EC 2.7.8.-). Catalysed by 4'-phosphopantetheinyl transferase: 104884397, 104898346.
Pantetheine 4'-phosphate <=> Dephospho-CoA. Dephospho-CoA + H2O <=> Pantetheine 4'-phosphate + AMP (R03036, EC 3.6.1.9). Catalysed by ectonucleotide pyrophosphatase/phosphodiesterase family member 1/3: LOC104884386 (104884386).
Hexadecanoyl-[acp] <=> Hexadecenoyl-[acyl-carrier protein]. Hexadecanoyl-[acp] + 2 Reduced ferredoxin + Oxygen + 2 H+ <=> Hexadecenoyl-[acyl-carrier protein] + 2 Oxidized ferredoxin + 2 H2O (R08161, EC 1.14.19.2). Catalysed by acyl-[acyl-carrier protein] desaturase: 104889008, 104889011, 104890177.
Hexadecenoyl-[acyl-carrier protein] <=> (9Z)-Hexadecenoic acid. Hexadecenoyl-[acyl-carrier protein] + H2O <=> Acyl-carrier protein + (9Z)-Hexadecenoic acid (R08162, EC 3.1.2.14). Catalysed by fatty acyl-ACP thioesterase A: 104908919.
Acetyl-CoA <=> Malonyl-CoA. Malonyl-CoA <=> Acetyl-CoA + CO2 (R00233, EC 4.1.1.9). Catalysed by malonyl-CoA decarboxylase: 104900946.
Malonyl-CoA <=> Very-long-chain 3-oxoacyl-CoA. Very-long-chain acyl-CoA + Malonyl-CoA <=> Very-long-chain 3-oxoacyl-CoA + CO2 + CoA (R10825, EC 2.3.1.199). Catalysed by 3-ketoacyl-CoA synthase: 104886809, 104886938, 104887704, 104890324, 104896300, 104896500, 104897138, 104897143, 104897892, 104898217, 104900185, 104902115, 104904140, 104904349, 104905850, 104905974, 104905984, 104906580.
Acetoacetyl-CoA <=> (S)-3-Hydroxybutanoyl-CoA. (S)-3-Hydroxybutanoyl-CoA + NADP+ <=> Acetoacetyl-CoA + NADPH + H+ (R01976, EC 1.1.1.157). Catalysed by 3-hydroxybutyryl-CoA dehydrogenase: 104891499, 104908613.
beta-Sitosterol <=> Stigmasterol. beta-Sitosterol + NADPH + H+ + Oxygen <=> Stigmasterol + NADP+ + 2 H2O (R07489, EC 1.14.19.41). Catalysed by sterol 22-desaturase: LOC104883528 (104883528).
Episterol <=> 5,7,24(28)-Ergostatrienol. Episterol + 2 Ferrocytochrome b5 + Oxygen + 2 H+ <=> 5,7,24(28)-Ergostatrienol + 2 Ferricytochrome b5 + 2 H2O (R07505). Catalysed by Delta7-sterol 5-desaturase: 104888098, 104888101, 104906256.
